Model Exported from COBRA Toolbox (emilpaulitz/PCM): lipid remodeling, cold stress (part 1 of 2)
Organism: an organism or community that the file does not name
154 reactions and 2 genes.

- [FA0706] 16:0-acp [Hexadecanoyl-[acyl-carrier-protein]] [chloroplast] + [GL0201] DG(16:0/16:0) [chloroplastMembrane] → holo-[acyl-carrier-protein] [chloroplast] + [GL0301] TG(16:0/16:0/16:0) [plastoglobuli]. phytyl ester synthase (EC 2.3.1.-), encoded by ATJea_1G51100 or ATJea_3G35840.
- [FA0706] 16:0-acp [Hexadecanoyl-[acyl-carrier-protein]] [chloroplast] + [GL0201] DG(18:1(9Z)/16:2(7Z,10Z)), prokaryotic [chloroplastMembrane] → holo-[acyl-carrier-protein] [chloroplast] + [GL0301] TG(16:0_16:2(7Z,10Z)_18:1(9Z)) [plastoglobuli]. phytyl ester synthase (EC 2.3.1.-), encoded by ATJea_1G51100 or ATJea_3G35840.
- [FA0706] 18:1(9Z)-acp [Oleoyl-(acyl-carrier-protein)] [chloroplast] + [GL0201] DG(16:2(7Z,10Z)/16:2(7Z,10Z)) [chloroplastMembrane] → holo-[acyl-carrier-protein] [chloroplast] + [GL0301] TG(16:2(7Z,10Z)_16:2(7Z,10Z)_18:1(9Z)) [plastoglobuli]. phytyl ester synthase (EC 2.3.1.-), encoded by ATJea_1G51100 or ATJea_3G35840.
- [FA0706] 18:1(9Z)-acp [Oleoyl-(acyl-carrier-protein)] [chloroplast] + [GL0201] DG(16:2(7Z,10Z)/16:3(7Z,10Z,13Z)) [chloroplastMembrane] → holo-[acyl-carrier-protein] [chloroplast] + [GL0301] TG(16:2(7Z,10Z)_16:3(7Z,10Z,13Z)_18:1(9Z)) [plastoglobuli]. phytyl ester synthase (EC 2.3.1.-), encoded by ATJea_1G51100 or ATJea_3G35840.
- [FA0706] 18:1(9Z)-acp [Oleoyl-(acyl-carrier-protein)] [chloroplast] + [GL0201] DG(18:1(9Z)/16:0), prokaryotic [chloroplastMembrane] → holo-[acyl-carrier-protein] [chloroplast] + [GL0301] TG(18:1(9Z)/16:0/18:1(9Z)) [plastoglobuli]. phytyl ester synthase (EC 2.3.1.-), encoded by ATJea_1G51100 or ATJea_3G35840.
- [FA0706] 18:1(9Z)-acp [Oleoyl-(acyl-carrier-protein)] [chloroplast] + [GL0201] DG(18:1(9Z)/16:1(7Z)), prokaryotic [chloroplastMembrane] → holo-[acyl-carrier-protein] [chloroplast] + [GL0301] TG(18:1(9Z)/16:1(7Z)/18:1(9Z)) [plastoglobuli]. phytyl ester synthase (EC 2.3.1.-), encoded by ATJea_1G51100 or ATJea_3G35840.
- [FA0706] 18:1(9Z)-acp [Oleoyl-(acyl-carrier-protein)] [chloroplast] + [GL0201] DG(16:0/18:3(9Z,12Z,15Z)), eukaryotic [chloroplastMembrane] → holo-[acyl-carrier-protein] [chloroplast] + [GL0301] TG(16:0_18:1(9Z)_18:3(9Z,12Z,15Z)) [plastoglobuli]. phytyl ester synthase (EC 2.3.1.-), encoded by ATJea_1G51100 or ATJea_3G35840.
- [FA0706] 18:1(9Z)-acp [Oleoyl-(acyl-carrier-protein)] [chloroplast] + [GL0201] DG(18:1(9Z)/16:2(7Z,10Z)), prokaryotic [chloroplastMembrane] → holo-[acyl-carrier-protein] [chloroplast] + [GL0301] TG(18:1(9Z)/16:2(7Z,10Z)/18:1(9Z)) [plastoglobuli]. phytyl ester synthase (EC 2.3.1.-), encoded by ATJea_1G51100 or ATJea_3G35840.
- [FA0706] 18:1(9Z)-acp [Oleoyl-(acyl-carrier-protein)] [chloroplast] + [GL0201] DG(18:2(9Z,12Z)/16:1(7Z)), prokaryotic [chloroplastMembrane] → holo-[acyl-carrier-protein] [chloroplast] + [GL0301] TG(16:1(7Z)_18:1(9Z)_18:2(9Z,12Z)) [plastoglobuli]. phytyl ester synthase (EC 2.3.1.-), encoded by ATJea_1G51100 or ATJea_3G35840.
- [FA0706] 18:1(9Z)-acp [Oleoyl-(acyl-carrier-protein)] [chloroplast] + [GL0201] DG(18:2(9Z,12Z)/16:2(7Z,10Z)), prokaryotic [chloroplastMembrane] → holo-[acyl-carrier-protein] [chloroplast] + [GL0301] TG(16:2(7Z,10Z)_18:1(9Z)_18:2(9Z,12Z)) [plastoglobuli]. phytyl ester synthase (EC 2.3.1.-), encoded by ATJea_1G51100 or ATJea_3G35840.
- [FA0706] 18:1(9Z)-acp [Oleoyl-(acyl-carrier-protein)] [chloroplast] + [GL0201] DG(18:2(9Z,12Z)/16:3(7Z,10Z,13Z)), prokaryotic [chloroplastMembrane] → holo-[acyl-carrier-protein] [chloroplast] + [GL0301] TG(16:3(7Z,10Z,13Z)_18:1(9Z)_18:2(9Z,12Z)) [plastoglobuli]. phytyl ester synthase (EC 2.3.1.-), encoded by ATJea_1G51100 or ATJea_3G35840.
- [FA0706] 18:1(9Z)-acp [Oleoyl-(acyl-carrier-protein)] [chloroplast] + [GL0201] DG(18:3(9Z,12Z,15Z)/16:2(7Z,10Z)), prokaryotic [chloroplastMembrane] → holo-[acyl-carrier-protein] [chloroplast] + [GL0301] TG(16:2(7Z,10Z)_18:1(9Z)_18:3(9Z,12Z,15Z)) [plastoglobuli]. phytyl ester synthase (EC 2.3.1.-), encoded by ATJea_1G51100 or ATJea_3G35840.
- [FA0706] 16:0-acp [Hexadecanoyl-[acyl-carrier-protein]] [chloroplast] + [GL0201] DG(18:2(9Z,12Z)/16:1(7Z)), prokaryotic [chloroplastMembrane] → holo-[acyl-carrier-protein] [chloroplast] + [GL0301] TG(16:0_16:1(7Z)_18:2(9Z,12Z)) [plastoglobuli]. phytyl ester synthase (EC 2.3.1.-), encoded by ATJea_1G51100 or ATJea_3G35840.
- [FA0706] 18:1(9Z)-acp [Oleoyl-(acyl-carrier-protein)] [chloroplast] + [GL0201] DG(18:3(9Z,12Z,15Z)/16:3(7Z,10Z,13Z)), prokaryotic [chloroplastMembrane] → holo-[acyl-carrier-protein] [chloroplast] + [GL0301] TG(18:3(9Z,12Z,15Z)/16:3(7Z,10Z,13Z)/18:1(9Z)) [plastoglobuli]. phytyl ester synthase (EC 2.3.1.-), encoded by ATJea_1G51100 or ATJea_3G35840.
- [FA0706] 18:1(9Z)-acp [Oleoyl-(acyl-carrier-protein)] [chloroplast] + [GL0201] DG(18:1(9Z)_18:2(9Z,12Z)) [chloroplastMembrane] → holo-[acyl-carrier-protein] [chloroplast] + [GL0301] TG(18:1(9Z)/18:2(9Z,12Z)/18:1(9Z)) [plastoglobuli]. phytyl ester synthase (EC 2.3.1.-), encoded by ATJea_1G51100 or ATJea_3G35840.
- [FA0706] 18:1(9Z)-acp [Oleoyl-(acyl-carrier-protein)] [chloroplast] + [GL0201] DG(18:2(9Z,12Z)/18:2(9Z,12Z)) [chloroplastMembrane] → holo-[acyl-carrier-protein] [chloroplast] + [GL0301] TG(18:1(9Z)_18:2(9Z,12Z)_18:2(9Z,12Z)) [plastoglobuli]. phytyl ester synthase (EC 2.3.1.-), encoded by ATJea_1G51100 or ATJea_3G35840.
- [FA0705] CoA 18:2(9Z,12Z) [Linoleoyl-CoA] [chloroplastMembrane] + [GL0201] DG(16:0/16:0) [chloroplastMembrane] → CoA [chloroplast] + [GL0301] TG(16:0/16:0/18:2(9Z,12Z)) [plastoglobuli]. phytyl ester synthase (EC 2.3.1.-), encoded by ATJea_1G51100 or ATJea_3G35840.
- [FA0705] CoA 18:2(9Z,12Z) [Linoleoyl-CoA] [chloroplastMembrane] + [GL0201] DG(16:1(7Z)_16:0) [chloroplastMembrane] → CoA [chloroplast] + [GL0301] TG(16:0_16:1(7Z)_18:2(9Z,12Z)) [plastoglobuli]. phytyl ester synthase (EC 2.3.1.-), encoded by ATJea_1G51100 or ATJea_3G35840.
- [FA0705] CoA 18:2(9Z,12Z) [Linoleoyl-CoA] [chloroplastMembrane] + [GL0201] DG(16:1(7Z)/16:1(7Z)) [chloroplastMembrane] → CoA [chloroplast] + [GL0301] TG(16:1(7Z)_16:1(7Z)_18:2(9Z,12Z)) [plastoglobuli]. phytyl ester synthase (EC 2.3.1.-), encoded by ATJea_1G51100 or ATJea_3G35840.
- [FA0705] CoA 18:2(9Z,12Z) [Linoleoyl-CoA] [chloroplastMembrane] + [GL0201] DG(16:1(7Z)_16:2(7Z,10Z)) [chloroplastMembrane] → CoA [chloroplast] + [GL0301] TG(16:1(7Z)_16:2(7Z,10Z)_18:2(9Z,12Z)) [plastoglobuli]. phytyl ester synthase (EC 2.3.1.-), encoded by ATJea_1G51100 or ATJea_3G35840.
- [FA0705] CoA 18:2(9Z,12Z) [Linoleoyl-CoA] [chloroplastMembrane] + [GL0201] DG(16:2(7Z,10Z)/16:2(7Z,10Z)) [chloroplastMembrane] → CoA [chloroplast] + [GL0301] TG(16:2(7Z,10Z)_16:2(7Z,10Z)_18:2(9Z,12Z)) [plastoglobuli]. phytyl ester synthase (EC 2.3.1.-), encoded by ATJea_1G51100 or ATJea_3G35840.
- [FA0706] 16:0-acp [Hexadecanoyl-[acyl-carrier-protein]] [chloroplast] + [GL0201] DG(18:2(9Z,12Z)/16:2(7Z,10Z)), prokaryotic [chloroplastMembrane] → holo-[acyl-carrier-protein] [chloroplast] + [GL0301] TG(18:2(9Z,12Z)/16:2(7Z,10Z)/16:0) [plastoglobuli]. phytyl ester synthase (EC 2.3.1.-), encoded by ATJea_1G51100 or ATJea_3G35840.
- [FA0705] CoA 18:2(9Z,12Z) [Linoleoyl-CoA] [chloroplastMembrane] + [GL0201] DG(16:2(7Z,10Z)/16:3(7Z,10Z,13Z)) [chloroplastMembrane] → CoA [chloroplast] + [GL0301] TG(16:2(7Z,10Z)_16:3(7Z,10Z,13Z)_18:2(9Z,12Z)) [plastoglobuli]. phytyl ester synthase (EC 2.3.1.-), encoded by ATJea_1G51100 or ATJea_3G35840.
- [FA0705] CoA 18:2(9Z,12Z) [Linoleoyl-CoA] [chloroplastMembrane] + [GL0201] DG(18:1(9Z)/16:0), prokaryotic [chloroplastMembrane] → CoA [chloroplast] + [GL0301] TG(16:0_18:1(9Z)_18:2(9Z,12Z)) [plastoglobuli]. phytyl ester synthase (EC 2.3.1.-), encoded by ATJea_1G51100 or ATJea_3G35840.
- [FA0705] CoA 18:2(9Z,12Z) [Linoleoyl-CoA] [chloroplastMembrane] + [GL0201] DG(18:1(9Z)/16:1(7Z)), prokaryotic [chloroplastMembrane] → CoA [chloroplast] + [GL0301] TG(16:1(7Z)_18:1(9Z)_18:2(9Z,12Z)) [plastoglobuli]. phytyl ester synthase (EC 2.3.1.-), encoded by ATJea_1G51100 or ATJea_3G35840.
- [FA0705] CoA 18:2(9Z,12Z) [Linoleoyl-CoA] [chloroplastMembrane] + [GL0201] DG(16:0/18:3(9Z,12Z,15Z)), eukaryotic [chloroplastMembrane] → CoA [chloroplast] + [GL0301] TG(16:0_18:2(9Z,12Z)_18:3(9Z,12Z,15Z)) [plastoglobuli]. phytyl ester synthase (EC 2.3.1.-), encoded by ATJea_1G51100 or ATJea_3G35840.
- [FA0705] CoA 18:2(9Z,12Z) [Linoleoyl-CoA] [chloroplastMembrane] + [GL0201] DG(18:1(9Z)/16:2(7Z,10Z)), prokaryotic [chloroplastMembrane] → CoA [chloroplast] + [GL0301] TG(16:2(7Z,10Z)_18:1(9Z)_18:2(9Z,12Z)) [plastoglobuli]. phytyl ester synthase (EC 2.3.1.-), encoded by ATJea_1G51100 or ATJea_3G35840.
- [FA0705] CoA 18:2(9Z,12Z) [Linoleoyl-CoA] [chloroplastMembrane] + [GL0201] DG(18:2(9Z,12Z)/16:1(7Z)), prokaryotic [chloroplastMembrane] → CoA [chloroplast] + [GL0301] TG(16:1(7Z)_18:2(9Z,12Z)_18:2(9Z,12Z)) [plastoglobuli]. phytyl ester synthase (EC 2.3.1.-), encoded by ATJea_1G51100 or ATJea_3G35840.
- [FA0705] CoA 18:2(9Z,12Z) [Linoleoyl-CoA] [chloroplastMembrane] + [GL0201] DG(18:2(9Z,12Z)/16:2(7Z,10Z)), prokaryotic [chloroplastMembrane] → CoA [chloroplast] + [GL0301] TG(16:2(7Z,10Z)_18:2(9Z,12Z)_18:2(9Z,12Z)) [plastoglobuli]. phytyl ester synthase (EC 2.3.1.-), encoded by ATJea_1G51100 or ATJea_3G35840.
- [FA0705] CoA 18:2(9Z,12Z) [Linoleoyl-CoA] [chloroplastMembrane] + [GL0201] DG(18:2(9Z,12Z)/16:3(7Z,10Z,13Z)), prokaryotic [chloroplastMembrane] → CoA [chloroplast] + [GL0301] TG(16:3(7Z,10Z,13Z)_18:2(9Z,12Z)_18:2(9Z,12Z)) [plastoglobuli]. phytyl ester synthase (EC 2.3.1.-), encoded by ATJea_1G51100 or ATJea_3G35840.
- [FA0705] CoA 18:2(9Z,12Z) [Linoleoyl-CoA] [chloroplastMembrane] + [GL0201] DG(18:3(9Z,12Z,15Z)/16:2(7Z,10Z)), prokaryotic [chloroplastMembrane] → CoA [chloroplast] + [GL0301] TG(16:2(7Z,10Z)_18:2(9Z,12Z)_18:3(9Z,12Z,15Z)) [plastoglobuli]. phytyl ester synthase (EC 2.3.1.-), encoded by ATJea_1G51100 or ATJea_3G35840.
- [FA0705] CoA 18:2(9Z,12Z) [Linoleoyl-CoA] [chloroplastMembrane] + [GL0201] DG(18:3(9Z,12Z,15Z)/16:3(7Z,10Z,13Z)), prokaryotic [chloroplastMembrane] → CoA [chloroplast] + [GL0301] TG(16:3(7Z,10Z,13Z)_18:2(9Z,12Z)_18:3(9Z,12Z,15Z)) [plastoglobuli]. phytyl ester synthase (EC 2.3.1.-), encoded by ATJea_1G51100 or ATJea_3G35840.
- [FA0706] 16:0-acp [Hexadecanoyl-[acyl-carrier-protein]] [chloroplast] + [GL0201] DG(18:2(9Z,12Z)/16:3(7Z,10Z,13Z)), prokaryotic [chloroplastMembrane] → holo-[acyl-carrier-protein] [chloroplast] + [GL0301] TG(18:2(9Z,12Z)/16:3(7Z,10Z,13Z)/16:0) [plastoglobuli]. phytyl ester synthase (EC 2.3.1.-), encoded by ATJea_1G51100 or ATJea_3G35840.
- [FA0705] CoA 18:2(9Z,12Z) [Linoleoyl-CoA] [chloroplastMembrane] + [GL0201] DG(18:1(9Z)_18:2(9Z,12Z)) [chloroplastMembrane] → CoA [chloroplast] + [GL0301] TG(18:1(9Z)_18:2(9Z,12Z)_18:2(9Z,12Z)) [plastoglobuli]. phytyl ester synthase (EC 2.3.1.-), encoded by ATJea_1G51100 or ATJea_3G35840.
- [FA0705] CoA 18:2(9Z,12Z) [Linoleoyl-CoA] [chloroplastMembrane] + [GL0201] DG(18:2(9Z,12Z)/18:2(9Z,12Z)) [chloroplastMembrane] → CoA [chloroplast] + [GL0301] TG(18:2(9Z,12Z)/18:2(9Z,12Z)/18:2(9Z,12Z)) [plastoglobuli]. phytyl ester synthase (EC 2.3.1.-), encoded by ATJea_1G51100 or ATJea_3G35840.
- [FA0705] CoA 18:3(9Z,12Z,15Z) [Linolenoyl-CoA] [chloroplastMembrane] + [GL0201] DG(16:0/16:0) [chloroplastMembrane] → CoA [chloroplast] + [GL0301] TG(16:0_16:0_18:3(9Z,12Z,15Z)) [plastoglobuli]. phytyl ester synthase (EC 2.3.1.-), encoded by ATJea_1G51100 or ATJea_3G35840.
- [FA0705] CoA 18:3(9Z,12Z,15Z) [Linolenoyl-CoA] [chloroplastMembrane] + [GL0201] DG(16:1(7Z)_16:0) [chloroplastMembrane] → CoA [chloroplast] + [GL0301] TG(16:0_16:1(7Z)_18:3(9Z,12Z,15Z)) [plastoglobuli]. phytyl ester synthase (EC 2.3.1.-), encoded by ATJea_1G51100 or ATJea_3G35840.
- [FA0705] CoA 18:3(9Z,12Z,15Z) [Linolenoyl-CoA] [chloroplastMembrane] + [GL0201] DG(16:1(7Z)/16:1(7Z)) [chloroplastMembrane] → CoA [chloroplast] + [GL0301] TG(16:1(7Z)/16:1(7Z)/18:3(9Z,12Z,15Z)) [plastoglobuli]. phytyl ester synthase (EC 2.3.1.-), encoded by ATJea_1G51100 or ATJea_3G35840.
- [FA0705] CoA 18:3(9Z,12Z,15Z) [Linolenoyl-CoA] [chloroplastMembrane] + [GL0201] DG(16:1(7Z)_16:2(7Z,10Z)) [chloroplastMembrane] → CoA [chloroplast] + [GL0301] TG(16:1(7Z)_16:2(7Z,10Z)_18:3(9Z,12Z,15Z)) [plastoglobuli]. phytyl ester synthase (EC 2.3.1.-), encoded by ATJea_1G51100 or ATJea_3G35840.
- [FA0705] CoA 18:3(9Z,12Z,15Z) [Linolenoyl-CoA] [chloroplastMembrane] + [GL0201] DG(16:2(7Z,10Z)/16:2(7Z,10Z)) [chloroplastMembrane] → CoA [chloroplast] + [GL0301] TG(16:2(7Z,10Z)_16:2(7Z,10Z)_18:3(9Z,12Z,15Z)) [plastoglobuli]. phytyl ester synthase (EC 2.3.1.-), encoded by ATJea_1G51100 or ATJea_3G35840.
- [FA0705] CoA 18:3(9Z,12Z,15Z) [Linolenoyl-CoA] [chloroplastMembrane] + [GL0201] DG(16:2(7Z,10Z)/16:3(7Z,10Z,13Z)) [chloroplastMembrane] → CoA [chloroplast] + [GL0301] TG(16:2(7Z,10Z)_16:3(7Z,10Z,13Z)_18:3(9Z,12Z,15Z)) [plastoglobuli]. phytyl ester synthase (EC 2.3.1.-), encoded by ATJea_1G51100 or ATJea_3G35840.
- [FA0706] 16:0-acp [Hexadecanoyl-[acyl-carrier-protein]] [chloroplast] + [GL0201] DG(18:3(9Z,12Z,15Z)/16:2(7Z,10Z)), prokaryotic [chloroplastMembrane] → holo-[acyl-carrier-protein] [chloroplast] + [GL0301] TG(16:0_16:2(7Z,10Z)_18:3(9Z,12Z,15Z)) [plastoglobuli]. phytyl ester synthase (EC 2.3.1.-), encoded by ATJea_1G51100 or ATJea_3G35840.
- [FA0705] CoA 18:3(9Z,12Z,15Z) [Linolenoyl-CoA] [chloroplastMembrane] + [GL0201] DG(18:1(9Z)/16:0), prokaryotic [chloroplastMembrane] → CoA [chloroplast] + [GL0301] TG(16:0_18:1(9Z)_18:3(9Z,12Z,15Z)) [plastoglobuli]. phytyl ester synthase (EC 2.3.1.-), encoded by ATJea_1G51100 or ATJea_3G35840.
- [FA0705] CoA 18:3(9Z,12Z,15Z) [Linolenoyl-CoA] [chloroplastMembrane] + [GL0201] DG(18:1(9Z)/16:1(7Z)), prokaryotic [chloroplastMembrane] → CoA [chloroplast] + [GL0301] TG(18:1(9Z)/16:1(7Z)/18:3(9Z,12Z,15Z)) [plastoglobuli]. phytyl ester synthase (EC 2.3.1.-), encoded by ATJea_1G51100 or ATJea_3G35840.
- [FA0705] CoA 18:3(9Z,12Z,15Z) [Linolenoyl-CoA] [chloroplastMembrane] + [GL0201] DG(16:0/18:3(9Z,12Z,15Z)), eukaryotic [chloroplastMembrane] → CoA [chloroplast] + [GL0301] TG(16:0_18:3(9Z,12Z,15Z)_18:3(9Z,12Z,15Z)) [plastoglobuli]. phytyl ester synthase (EC 2.3.1.-), encoded by ATJea_1G51100 or ATJea_3G35840.
- [FA0705] CoA 18:3(9Z,12Z,15Z) [Linolenoyl-CoA] [chloroplastMembrane] + [GL0201] DG(18:1(9Z)/16:2(7Z,10Z)), prokaryotic [chloroplastMembrane] → CoA [chloroplast] + [GL0301] TG(16:2(7Z,10Z)_18:1(9Z)_18:3(9Z,12Z,15Z)) [plastoglobuli]. phytyl ester synthase (EC 2.3.1.-), encoded by ATJea_1G51100 or ATJea_3G35840.
- [FA0705] CoA 18:3(9Z,12Z,15Z) [Linolenoyl-CoA] [chloroplastMembrane] + [GL0201] DG(18:2(9Z,12Z)/16:1(7Z)), prokaryotic [chloroplastMembrane] → CoA [chloroplast] + [GL0301] TG(16:1(7Z)_18:2(9Z,12Z)_18:3(9Z,12Z,15Z)) [plastoglobuli]. phytyl ester synthase (EC 2.3.1.-), encoded by ATJea_1G51100 or ATJea_3G35840.
- [FA0705] CoA 18:3(9Z,12Z,15Z) [Linolenoyl-CoA] [chloroplastMembrane] + [GL0201] DG(18:2(9Z,12Z)/16:2(7Z,10Z)), prokaryotic [chloroplastMembrane] → CoA [chloroplast] + [GL0301] TG(16:2(7Z,10Z)_18:2(9Z,12Z)_18:3(9Z,12Z,15Z)) [plastoglobuli]. phytyl ester synthase (EC 2.3.1.-), encoded by ATJea_1G51100 or ATJea_3G35840.
- [FA0705] CoA 18:3(9Z,12Z,15Z) [Linolenoyl-CoA] [chloroplastMembrane] + [GL0201] DG(18:2(9Z,12Z)/16:3(7Z,10Z,13Z)), prokaryotic [chloroplastMembrane] → CoA [chloroplast] + [GL0301] TG(16:3(7Z,10Z,13Z)_18:2(9Z,12Z)_18:3(9Z,12Z,15Z)) [plastoglobuli]. phytyl ester synthase (EC 2.3.1.-), encoded by ATJea_1G51100 or ATJea_3G35840.
- [FA0705] CoA 18:3(9Z,12Z,15Z) [Linolenoyl-CoA] [chloroplastMembrane] + [GL0201] DG(18:3(9Z,12Z,15Z)/16:2(7Z,10Z)), prokaryotic [chloroplastMembrane] → CoA [chloroplast] + [GL0301] TG(16:2(7Z,10Z)_18:3(9Z,12Z,15Z)_18:3(9Z,12Z,15Z)) [plastoglobuli]. phytyl ester synthase (EC 2.3.1.-), encoded by ATJea_1G51100 or ATJea_3G35840.
- [FA0705] CoA 18:3(9Z,12Z,15Z) [Linolenoyl-CoA] [chloroplastMembrane] + [GL0201] DG(18:3(9Z,12Z,15Z)/16:3(7Z,10Z,13Z)), prokaryotic [chloroplastMembrane] → CoA [chloroplast] + [GL0301] TG(16:3(7Z,10Z,13Z)_18:3(9Z,12Z,15Z)_18:3(9Z,12Z,15Z)) [plastoglobuli]. phytyl ester synthase (EC 2.3.1.-), encoded by ATJea_1G51100 or ATJea_3G35840.
- [FA0705] CoA 18:3(9Z,12Z,15Z) [Linolenoyl-CoA] [chloroplastMembrane] + [GL0201] DG(18:1(9Z)_18:2(9Z,12Z)) [chloroplastMembrane] → CoA [chloroplast] + [GL0301] TG(18:1(9Z)_18:2(9Z,12Z)_18:3(9Z,12Z,15Z)) [plastoglobuli]. phytyl ester synthase (EC 2.3.1.-), encoded by ATJea_1G51100 or ATJea_3G35840.
- [FA0706] 16:0-acp [Hexadecanoyl-[acyl-carrier-protein]] [chloroplast] + [GL0201] DG(18:3(9Z,12Z,15Z)/16:3(7Z,10Z,13Z)), prokaryotic [chloroplastMembrane] → holo-[acyl-carrier-protein] [chloroplast] + [GL0301] TG(16:0_16:3(7Z,10Z,13Z)_18:3(9Z,12Z,15Z)) [plastoglobuli]. phytyl ester synthase (EC 2.3.1.-), encoded by ATJea_1G51100 or ATJea_3G35840.
- [FA0705] CoA 18:3(9Z,12Z,15Z) [Linolenoyl-CoA] [chloroplastMembrane] + [GL0201] DG(18:2(9Z,12Z)/18:2(9Z,12Z)) [chloroplastMembrane] → CoA [chloroplast] + [GL0301] TG(18:2(9Z,12Z)_18:2(9Z,12Z)_18:3(9Z,12Z,15Z)) [plastoglobuli]. phytyl ester synthase (EC 2.3.1.-), encoded by ATJea_1G51100 or ATJea_3G35840.
- [FA0706] 16:0-acp [Hexadecanoyl-[acyl-carrier-protein]] [chloroplast] + [GL0201] DG(18:1(9Z)_18:2(9Z,12Z)) [chloroplastMembrane] → holo-[acyl-carrier-protein] [chloroplast] + [GL0301] TG(16:0_18:1(9Z)_18:2(9Z,12Z)) [plastoglobuli]. phytyl ester synthase (EC 2.3.1.-), encoded by ATJea_1G51100 or ATJea_3G35840.
- [FA0706] 16:0-acp [Hexadecanoyl-[acyl-carrier-protein]] [chloroplast] + [GL0201] DG(18:2(9Z,12Z)/18:2(9Z,12Z)) [chloroplastMembrane] → holo-[acyl-carrier-protein] [chloroplast] + [GL0301] TG(18:2(9Z,12Z)/18:2(9Z,12Z)/16:0) [plastoglobuli]. phytyl ester synthase (EC 2.3.1.-), encoded by ATJea_1G51100 or ATJea_3G35840.
- [FA0706] 16:0-acp [Hexadecanoyl-[acyl-carrier-protein]] [chloroplast] + [GL0201] DG(16:1(7Z)_16:0) [chloroplastMembrane] → holo-[acyl-carrier-protein] [chloroplast] + [GL0301] TG(16:0_16:0_16:1(7Z)) [plastoglobuli]. phytyl ester synthase (EC 2.3.1.-), encoded by ATJea_1G51100 or ATJea_3G35840.
- [FA0705] CoA 16:1(7Z) [cis-hexadec-7-enoyl-CoA] [chloroplastMembrane] + [GL0201] DG(16:0/16:0) [chloroplastMembrane] → CoA [chloroplast] + [GL0301] TG(16:0_16:0_16:1(7Z)) [plastoglobuli]. phytyl ester synthase (EC 2.3.1.-), encoded by ATJea_1G51100 or ATJea_3G35840.
- [FA0705] CoA 16:1(7Z) [cis-hexadec-7-enoyl-CoA] [chloroplastMembrane] + [GL0201] DG(16:1(7Z)_16:0) [chloroplastMembrane] → CoA [chloroplast] + [GL0301] TG(16:0_16:1(7Z)_16:1(7Z)) [plastoglobuli]. phytyl ester synthase (EC 2.3.1.-), encoded by ATJea_1G51100 or ATJea_3G35840.
- [FA0705] CoA 16:1(7Z) [cis-hexadec-7-enoyl-CoA] [chloroplastMembrane] + [GL0201] DG(16:1(7Z)/16:1(7Z)) [chloroplastMembrane] → CoA [chloroplast] + [GL0301] TG(16:1(7Z)/16:1(7Z)/16:1(7Z)) [plastoglobuli]. phytyl ester synthase (EC 2.3.1.-), encoded by ATJea_1G51100 or ATJea_3G35840.
- [FA0705] CoA 16:1(7Z) [cis-hexadec-7-enoyl-CoA] [chloroplastMembrane] + [GL0201] DG(16:1(7Z)_16:2(7Z,10Z)) [chloroplastMembrane] → CoA [chloroplast] + [GL0301] TG(16:1(7Z)_16:1(7Z)_16:2(7Z,10Z)) [plastoglobuli]. phytyl ester synthase (EC 2.3.1.-), encoded by ATJea_1G51100 or ATJea_3G35840.
- [FA0705] CoA 16:1(7Z) [cis-hexadec-7-enoyl-CoA] [chloroplastMembrane] + [GL0201] DG(16:2(7Z,10Z)/16:2(7Z,10Z)) [chloroplastMembrane] → CoA [chloroplast] + [GL0301] TG(16:1(7Z)_16:2(7Z,10Z)_16:2(7Z,10Z)) [plastoglobuli]. phytyl ester synthase (EC 2.3.1.-), encoded by ATJea_1G51100 or ATJea_3G35840.
- [FA0705] CoA 16:1(7Z) [cis-hexadec-7-enoyl-CoA] [chloroplastMembrane] + [GL0201] DG(16:2(7Z,10Z)/16:3(7Z,10Z,13Z)) [chloroplastMembrane] → CoA [chloroplast] + [GL0301] TG(16:1(7Z)_16:2(7Z,10Z)_16:3(7Z,10Z,13Z)) [plastoglobuli]. phytyl ester synthase (EC 2.3.1.-), encoded by ATJea_1G51100 or ATJea_3G35840.
- [FA0705] CoA 16:1(7Z) [cis-hexadec-7-enoyl-CoA] [chloroplastMembrane] + [GL0201] DG(18:1(9Z)/16:0), prokaryotic [chloroplastMembrane] → CoA [chloroplast] + [GL0301] TG(16:0_16:1(7Z)_18:1(9Z)) [plastoglobuli]. phytyl ester synthase (EC 2.3.1.-), encoded by ATJea_1G51100 or ATJea_3G35840.
- [FA0705] CoA 16:1(7Z) [cis-hexadec-7-enoyl-CoA] [chloroplastMembrane] + [GL0201] DG(18:1(9Z)/16:1(7Z)), prokaryotic [chloroplastMembrane] → CoA [chloroplast] + [GL0301] TG(16:1(7Z)_16:1(7Z)_18:1(9Z)) [plastoglobuli]. phytyl ester synthase (EC 2.3.1.-), encoded by ATJea_1G51100 or ATJea_3G35840.
- [FA0705] CoA 16:1(7Z) [cis-hexadec-7-enoyl-CoA] [chloroplastMembrane] + [GL0201] DG(16:0/18:3(9Z,12Z,15Z)), eukaryotic [chloroplastMembrane] → CoA [chloroplast] + [GL0301] TG(16:0_16:1(7Z)_18:3(9Z,12Z,15Z)) [plastoglobuli]. phytyl ester synthase (EC 2.3.1.-), encoded by ATJea_1G51100 or ATJea_3G35840.
- [FA0705] CoA 16:1(7Z) [cis-hexadec-7-enoyl-CoA] [chloroplastMembrane] + [GL0201] DG(18:1(9Z)/16:2(7Z,10Z)), prokaryotic [chloroplastMembrane] → CoA [chloroplast] + [GL0301] TG(16:1(7Z)_16:2(7Z,10Z)_18:1(9Z)) [plastoglobuli]. phytyl ester synthase (EC 2.3.1.-), encoded by ATJea_1G51100 or ATJea_3G35840.
- [FA0706] 16:0-acp [Hexadecanoyl-[acyl-carrier-protein]] [chloroplast] + [GL0201] DG(16:1(7Z)/16:1(7Z)) [chloroplastMembrane] → holo-[acyl-carrier-protein] [chloroplast] + [GL0301] TG(16:0_16:1(7Z)_16:1(7Z)) [plastoglobuli]. phytyl ester synthase (EC 2.3.1.-), encoded by ATJea_1G51100 or ATJea_3G35840.
- [FA0705] CoA 16:1(7Z) [cis-hexadec-7-enoyl-CoA] [chloroplastMembrane] + [GL0201] DG(18:2(9Z,12Z)/16:1(7Z)), prokaryotic [chloroplastMembrane] → CoA [chloroplast] + [GL0301] TG(16:1(7Z)_16:1(7Z)_18:2(9Z,12Z)) [plastoglobuli]. phytyl ester synthase (EC 2.3.1.-), encoded by ATJea_1G51100 or ATJea_3G35840.
- [FA0705] CoA 16:1(7Z) [cis-hexadec-7-enoyl-CoA] [chloroplastMembrane] + [GL0201] DG(18:2(9Z,12Z)/16:2(7Z,10Z)), prokaryotic [chloroplastMembrane] → CoA [chloroplast] + [GL0301] TG(16:1(7Z)_16:2(7Z,10Z)_18:2(9Z,12Z)) [plastoglobuli]. phytyl ester synthase (EC 2.3.1.-), encoded by ATJea_1G51100 or ATJea_3G35840.
- [FA0705] CoA 16:1(7Z) [cis-hexadec-7-enoyl-CoA] [chloroplastMembrane] + [GL0201] DG(18:2(9Z,12Z)/16:3(7Z,10Z,13Z)), prokaryotic [chloroplastMembrane] → CoA [chloroplast] + [GL0301] TG(16:1(7Z)_16:3(7Z,10Z,13Z)_18:2(9Z,12Z)) [plastoglobuli]. phytyl ester synthase (EC 2.3.1.-), encoded by ATJea_1G51100 or ATJea_3G35840.
- [FA0705] CoA 16:1(7Z) [cis-hexadec-7-enoyl-CoA] [chloroplastMembrane] + [GL0201] DG(18:3(9Z,12Z,15Z)/16:2(7Z,10Z)), prokaryotic [chloroplastMembrane] → CoA [chloroplast] + [GL0301] TG(16:1(7Z)_16:2(7Z,10Z)_18:3(9Z,12Z,15Z)) [plastoglobuli]. phytyl ester synthase (EC 2.3.1.-), encoded by ATJea_1G51100 or ATJea_3G35840.
- [FA0705] CoA 16:1(7Z) [cis-hexadec-7-enoyl-CoA] [chloroplastMembrane] + [GL0201] DG(18:3(9Z,12Z,15Z)/16:3(7Z,10Z,13Z)), prokaryotic [chloroplastMembrane] → CoA [chloroplast] + [GL0301] TG(18:3(9Z,12Z,15Z)/16:3(7Z,10Z,13Z)/16:1(7Z)) [plastoglobuli]. phytyl ester synthase (EC 2.3.1.-), encoded by ATJea_1G51100 or ATJea_3G35840.
- [FA0705] CoA 16:1(7Z) [cis-hexadec-7-enoyl-CoA] [chloroplastMembrane] + [GL0201] DG(18:1(9Z)_18:2(9Z,12Z)) [chloroplastMembrane] → CoA [chloroplast] + [GL0301] TG(16:1(7Z)_18:1(9Z)_18:2(9Z,12Z)) [plastoglobuli]. phytyl ester synthase (EC 2.3.1.-), encoded by ATJea_1G51100 or ATJea_3G35840.
- [FA0705] CoA 16:1(7Z) [cis-hexadec-7-enoyl-CoA] [chloroplastMembrane] + [GL0201] DG(18:2(9Z,12Z)/18:2(9Z,12Z)) [chloroplastMembrane] → CoA [chloroplast] + [GL0301] TG(16:1(7Z)_18:2(9Z,12Z)_18:2(9Z,12Z)) [plastoglobuli]. phytyl ester synthase (EC 2.3.1.-), encoded by ATJea_1G51100 or ATJea_3G35840.
- [FA0705] CoA 16:2(7Z,10Z) [(7Z,10Z)-Hexadecadienoyl-CoA] [chloroplastMembrane] + [GL0201] DG(16:0/16:0) [chloroplastMembrane] → CoA [chloroplast] + [GL0301] TG(16:0/16:0/16:2(7Z,10Z)) [plastoglobuli]. phytyl ester synthase (EC 2.3.1.-), encoded by ATJea_1G51100 or ATJea_3G35840.
- [FA0706] 16:0-acp [Hexadecanoyl-[acyl-carrier-protein]] [chloroplast] + [GL0201] DG(16:1(7Z)_16:2(7Z,10Z)) [chloroplastMembrane] → holo-[acyl-carrier-protein] [chloroplast] + [GL0301] TG(16:0_16:1(7Z)_16:2(7Z,10Z)) [plastoglobuli]. phytyl ester synthase (EC 2.3.1.-), encoded by ATJea_1G51100 or ATJea_3G35840.
- [FA0705] CoA 16:2(7Z,10Z) [(7Z,10Z)-Hexadecadienoyl-CoA] [chloroplastMembrane] + [GL0201] DG(16:1(7Z)_16:0) [chloroplastMembrane] → CoA [chloroplast] + [GL0301] TG(16:0_16:1(7Z)_16:2(7Z,10Z)) [plastoglobuli]. phytyl ester synthase (EC 2.3.1.-), encoded by ATJea_1G51100 or ATJea_3G35840.
- [FA0705] CoA 16:2(7Z,10Z) [(7Z,10Z)-Hexadecadienoyl-CoA] [chloroplastMembrane] + [GL0201] DG(16:1(7Z)/16:1(7Z)) [chloroplastMembrane] → CoA [chloroplast] + [GL0301] TG(16:1(7Z)_16:1(7Z)_16:2(7Z,10Z)) [plastoglobuli]. phytyl ester synthase (EC 2.3.1.-), encoded by ATJea_1G51100 or ATJea_3G35840.